EMBL GEMs Arcobacter cryaerophilus L406: Cysteine Metabolism
Organism: Arcobacter cryaerophilus L406
11 reactions and 14 genes.
The model file names no subsystems; reactions are grouped by the subsystem or pathway that their identifiers have in BiGG, VMH, KEGG or MetaCyc, so a group may be only a fragment of its pathway.

1. Alanyl aminopeptidase (cys-gly) (AMPTASECG), EC 3.4.13.18
   Cys-Gly + H2O → L-Cysteine + Glycine  (cytosol)
   Genes: WP_066218889.1 or WP_066223080.1

2. Cysteine synthase  Thiosulfate (AHSERL4), EC 2.5.1.47, 2.5.1.49, 4.2.99.8
   O-Acetyl-L-serine + Reduced thioredoxin + Thiosulfate ⇌ Acetate + L-Cysteine + H+ + Sulfite + Oxidized thioredoxin  (cytosol)
   Genes: WP_066152992.1

3. Cysteine Desulfhydrase (CYSDS), EC 4.4.1.8
   L-Cysteine + H2O → Hydrogen sulfide + Ammonium + Pyruvate  (cytosol)
   Genes: WP_066218877.1

4. Cysteine synthase (CYSS), EC 2.5.1.65
   O-Acetyl-L-serine + Hydrogen sulfide → Acetate + L-Cysteine + H+  (cytosol)
   Genes: WP_066152992.1 or WP_066218177.1

5. Cysteine synthase (CYSS_2), EC 2.5.1.47, 2.5.1.65
   O-Acetyl-L-serine + Hydrogen sulfide → Acetate + L-Cysteine  (cytosol)
   Genes: WP_066152992.1

6. 3',5'-bisphosphate nucleotidase (BPNT), EC 3.1.3.7
   H2O + Adenosine 3',5'-bisphosphate → AMP + Phosphate  (cytosol)
   Genes: WP_066218807.1

7. Sulfate adenyltransferase (SADT2), EC 2.7.7.4
   ATP + GTP + H2O + Sulfate → Adenosine 5'-phosphosulfate + GDP + Phosphate + Diphosphate  (cytosol)
   Genes: WP_066166731.1 or (WP_066218443.1 and WP_066218445.1) or (WP_066218445.1 and WP_066218815.1)

8. Adenylyl-sulfate kinase (ADSK), EC 2.7.1.25
   Adenosine 5'-phosphosulfate + ATP → ADP + H+ + 3'-Phosphoadenylyl sulfate  (cytosol)
   Genes: WP_066167734.1 or WP_066218810.1

9. Serine O-acetyltransferase (SERAT), EC 2.3.1.30
   Acetyl-CoA + L-Serine ⇌ O-Acetyl-L-serine + CoA  (cytosol)
   Genes: WP_066155281.1

10. O-acetyl-L-serine sulfhydrylase (SLCYSS), EC 2.5.1.47
   O-Acetyl-L-serine + Thiosulfate → Acetate + S-Sulfo-L-cysteine  (cytosol)
   Genes: WP_066152992.1 or WP_066166607.1

11. S-sulfo-L-cysteine sulfite lyase (SCYSSL)
   2 Reduced glutathione + S-Sulfo-L-cysteine → L-Cysteine + Oxidized glutathione + H+ + Sulfite  (cytosol)